One subsystem of SRR9206167.asm1 (Gibbons-Lab/2021_microbiome_course_data), a genome-scale metabolic model of an organism or community that the file does not name: 16 reactions and 15 genes.
The model file names no subsystems; reactions are grouped by the subsystem or pathway that their identifiers have in BiGG, VMH, KEGG or MetaCyc, so a group may be only a fragment of its pathway.

reaction | equation | compartment | EC | gene rule | PMID
Alkaline phosphatase  Dihydroneopterin | 2-Amino-4-hydroxy-6-(erythro-1,2,3-trihydroxypropyl)dihydropteridine triphosphate + 3 H2O => Dihydroneopterin + 2 H+ + 3 Phosphate | cytosol | 3.1.3.1 | k141_11_47 or k141_16_44 | -
Folate reductase | Folate + NADPH + H+ => 7,8-Dihydrofolate + NADP+ | cytosol | 1.5.1.3 | k141_2_53 | -
Formimidoyltransferase cyclodeaminase reversible | 5-Formiminotetrahydrofolate + 2 H+ => 5,10-Methenyltetrahydrofolate + Ammonium | cytosol | 4.3.1.4 | k141_36_13 | -
Methenyltetrahydrofolate cyclohydrolase | H2O + 5,10-Methenyltetrahydrofolate <=> 10-Formyltetrahydrofolate + H+ | cytosol | 1.5.1.15, 3.5.4.9 | k141_14_13 | -
Methenyltetrahydrofolate cyclohydrolase | H2O + 5,10-Methenyltetrahydrofolate => 10-Formyltetrahydrofolate + H+ | cytosol | 1.5.1.15, 3.5.4.9 | k141_14_13 | -
Methylenetetrahydrofolate dehydrogenase (NADP) | 5,10-Methylenetetrahydrofolate + NADP+ <=> 5,10-Methenyltetrahydrofolate + NADPH | cytosol | 1.5.1.5 | k141_14_13 | -
Tetrahydrofolate aminomethyltransferase | H2O + 5,10-Methenyltetrahydrofolate => 5-Formyltetrahydrofolate + H+ | cytosol | 2.1.2.10 | k141_36_58 | -
Aminomethyltransferase | 5-Formyltetrahydrofolate + H+ => H2O + 5,10-Methenyltetrahydrofolate | cytosol | 2.1.2.10 | k141_2_128 | -
5-Formyltetrahydrofolate | 5-Formyltetrahydrofolate + L-Glutamate => N-Formyl-L-glutamate + 5,6,7,8-Tetrahydrofolate | cytosol | 2.1.2.5 | k141_36_13 | -
Formate-tetrahydrofolate ligase | ATP + Formate + 5,6,7,8-Tetrahydrofolate => 10-Formyltetrahydrofolate + ADP + Phosphate | cytosol | 6.3.4.3 | k141_14_13 | -
Glycine Cleavage System | Glycine + NAD+ + 5,6,7,8-Tetrahydrofolate => CO2 + 5,10-Methylenetetrahydrofolate + NADH + Ammonium | cytosol | 1.4.4.2, 1.8.1.4, 2.1.2.10 | k141_28_76 or (k141_28_15 and k141_2_128 and k141_57_172) or (k141_28_15 and k141_28_76 and k141_2_128 and k141_57_172) | -
Methylenetetrahydrofolate dehydrogenase  NAD | 5,10-Methylenetetrahydrofolate + NAD+ => 5,10-Methenyltetrahydrofolate + NADH | cytosol | 1.5.1.15 | k141_14_13 | -
5 10 methylenetetrahydrofolatereductase  NADPH | 2 H+ + 5,10-Methylenetetrahydrofolate + NADPH => 5-Methyltetrahydrofolate + NADP+ | cytosol | 1.5.1.20 | k141_51_234 or k141_51_235 | -
Glycolaldehyde dehydrogenase | Glycolaldehyde + H2O + NAD+ => Glycolate + 2 H+ + NADH | cytosol | 1.2.1.21 | - | -
2-amino-4-hydroxy-6-hydroxymethyldihydropteridine diphosphokinase | 2 Amino 4 hydroxy 6 hydroxymethyl 7 8 dihydropteridine + ATP => 2 Amino 4 hydroxy 6 hydroxymethyl 7 8 dihydropteridine diphosphate + AMP + H+ | cytosol | - | k141_30_110 or k141_30_38 | -
Dihydropteroate synthase | 2 Amino 4 hydroxy 6 hydroxymethyl 7 8 dihydropteridine diphosphate + 4-Aminobenzoate => Dihydropteroate + Diphosphate | cytosol | 2.5.1.15 | k141_42_204 | -

Subsystem: Folate Metabolism